The Consensus Genome-Scale Metabolic Model of Kluyveromyces marxianus (LabFisUFV/KmarxianusEthanol): Fluorobenzoate degradation
Organism: Kluyveromyces marxianus
4 reactions and 1 gene.

1. 4-fluoromuconolactone lactonohydrolase (r_1077), EC 3.1.1.45
   H2O + 4-fluoromuconolactone + 5.21251 prot_W0T620 => 2-maleylacetate + hydrofluoric acid  (cytoplasm)
   Genes: KLMA_20377

2. 4-fluoromuconolactone lactonohydrolase (reversible) (r_1077_REV), EC 3.1.1.45
   2-maleylacetate + hydrofluoric acid + 0.142604 prot_W0T620 => H2O + 4-fluoromuconolactone  (cytoplasm)
   Genes: KLMA_20377

3. 5-fluoromuconolactone lactonohydrolase (reversible) (r_1078_REV), EC 3.1.1.45
   2-maleylacetate + hydrofluoric acid + 0.142604 prot_W0T620 => H2O + 5-fluoromuconolactone  (cytoplasm)
   Genes: KLMA_20377

4. 5-fluoromuconolactone lactonohydrolase (r_1078), EC 3.1.1.45
   H2O + 5-fluoromuconolactone + 12.9801 prot_W0T620 => 2-maleylacetate + hydrofluoric acid  (cytoplasm)
   Genes: KLMA_20377